bin_084 (David-Lee86/min-com-choc): pyruvate fermentation to ethanol I
Organism: an organism or community that the file does not name
3 reactions and 9 genes.

1. Acetyl-CoA:formate C-acetyltransferase (PYRUVFORMLY-RXN)
   pyruvate + CoA => formate + acetyl-CoA  (cytosol)
   Genes: (bin_084_contig1_457069_457518_+) or (bin_084_contig1_457538_458842_+) or (bin_084_contig1_458903_459346_+) or (bin_084_contig3_565955_566338_-)

2. acetaldehyde:NAD+ oxidoreductase (CoA-acetylating) (ACETALD-DEHYDROG-RXN)
   acetaldehyde + CoA + NAD+ <=> acetyl-CoA + NADH + H+  (cytosol)
   Genes: (bin_084_contig3_189335_190294_+) or (bin_084_contig3_187398_189344_+)

3. Ethanol:NAD+ oxidoreductase (ALCOHOL-DEHYDROG-RXN)
   ethanol + NAD+ <=> acetaldehyde + NADH + H+  (cytosol)
   Genes: (bin_084_contig3_189335_190294_+) or (bin_084_contig1_774938_775957_-) or (bin_084_contig3_187398_189344_+) or (bin_084_contig2_108919_109806_-) or (bin_084_contig1_320695_320907_+)